Cardiolipin Biosynthesis CL(a-13:0/a-17:0/18:2(9Z,11Z)/23:0) (PW576603)

Organism: Bos taurus
Category: Metabolic
Propagated by homology from PW371912

Reactions among these elements
1. Dihydroxyacetone phosphate + NADH => Glycerol 3-phosphate + NAD; catalysed by Glycerol-3-phosphate dehydrogenase [NAD(+)], cytoplasmic (GPD1)
2. Anteisotridecanoyl-CoA + Glycerol 3-phosphate => Coenzyme A + LysoPA(a-13:0/0:0); catalysed by Glycerol-3-phosphate acyltransferase
3. LysoPA(a-13:0/0:0) + Anteisoheptadecanoyl-CoA => PA(a-13:0/a-17:0) + Coenzyme A; catalysed by 1-Acyl-sn-glycerol-3-phosphate acyltransferase epsilon
4. Cytidine triphosphate + PA(a-13:0/a-17:0) => Pyrophosphate + CDP-DG(a-13:0/a-17:0); catalysed by Phosphatidate cytidylyltransferase 2
5. CDP-DG(a-13:0/a-17:0) + Glycerol 3-phosphate => PGP(a-13:0/a-17:0) + Cytidine monophosphate; catalysed by CDP-diacylglycerol--glycerol-3-phosphate 3-phosphatidyltransferase, mitochondrial

Proteins
Glycerol-3-phosphate dehydrogenase [NAD(+)], cytoplasmic (GPD1, Q5EA88); Glycerol-3-phosphate dehydrogenase [NAD(+)], cytoplasmic (GPD1, Q2HJE6); Phosphatidate cytidylyltransferase 2 (CDS2, A0JNC1); CDP-diacylglycerol--glycerol-3-phosphate 3-phosphatidyltransferase, mitochondrial (PGS1, Q2KJ28); Glycerol-3-phosphate acyltransferase; 1-Acyl-sn-glycerol-3-phosphate acyltransferase epsilon; Phosphatidylglycerophosphatase and protein-tyrosine phosphatase 1; Cardiolipin synthase

Genes in the diagram
GPAM, AGPAT4, PTPMT1, CRLS1

Metabolites
Anteisoheptadecanoyl-CoA; Anteisotridecanoyl-CoA; CDP-DG(a-13:0/a-17:0); Coenzyme A; Cytidine monophosphate; Cytidine triphosphate; Dihydroxyacetone phosphate; Glycerol 3-phosphate; Hydrogen Ion; LysoPA(a-13:0/0:0); NAD; NADH; PA(a-13:0/a-17:0); PG(16:0/16:0); PGP(a-13:0/a-17:0); Phosphate; Pyrophosphate; Water

Summary
Cardiolipin (CL) is an important component of the inner mitochondrial membrane where it constitutes about 20% of the total lipid composition. It is essential for the optimal function of numerous enzymes that are involved in mitochondrial energy metabolism (Wikipedia). Cardiolipin biosynthesis occurs mainly in the mitochondria, but there also exists an alternative synthesis route for CDP-diacylglycerol that takes place in the endoplasmic reticulum. This second route may supplement this pathway. All membrane-localized enzymes are coloured dark green in the image. First, dihydroxyacetone phosphate (or glycerone phosphate) from glycolysis is used by the cytosolic enzyme glycerol-3-phosphate dehydrogenase [NAD(+)] to synthesize sn-glycerol 3-phosphate. Second, the mitochondrial outer membrane enzyme glycerol-3-phosphate acyltransferase esterifies an acyl-group to the sn-1 position of sn-glycerol 3-phosphate to form 1-acyl-sn-glycerol 3-phosphate (lysophosphatidic acid or LPA). Third, the enzyme 1-acyl-sn-glycerol-3-phosphate acyltransferase converts LPA into phosphatidic acid (PA or 1,2-diacyl-sn-glycerol 3-phosphate) by esterifying an acyl-group to the sn-2 position of the glycerol backbone. PA is then transferred to the inner mitochondrial membrane to continue cardiolipin synthesis. Fourth, magnesium-dependent phosphatidate cytidylyltransferase catalyzes the conversion of PA into CDP-diacylglycerol. Fifth, CDP-diacylglycerol--glycerol-3-phosphate 3-phosphatidyltransferase synthesizes phosphatidylglycerophosphate (PGP). Sixth, phosphatidylglycerophosphatase and protein-tyrosine phosphatase dephosphorylates PGP to form phosphatidylglycerol (PG). Last, cardiolipin synthase catalyzes the synthesis of cardiolipin by transferring a phosphatidyl group from a second CDP-diacylglycerol to PG. It requires a divalent metal cation cofactor.